One subsystem of Model Exported from COBRA Toolbox (emilpaulitz/PCM), a genome-scale metabolic model of an organism or community that the file does not name: 305 reactions and 2 genes (part 1 of 3).

1. phytyl ester synthase, EC 2.3.1.-
   [FA0706] 18:1(9Z)-acp [Oleoyl-(acyl-carrier-protein)] [chloroplast] + [GL0201] DG(16:2(7Z,10Z)/16:2(7Z,10Z)) [chloroplastMembrane] + 0.459252 prot_G00151 [chloroplast] -> holo-[acyl-carrier-protein] [chloroplast] + [GL0301] TG(16:2(7Z,10Z)_16:2(7Z,10Z)_18:1(9Z)) [plastoglobuli]
   Genes: ATCol_0_1G48720

2. phytyl ester synthase, EC 2.3.1.-
   [FA0706] 18:1(9Z)-acp [Oleoyl-(acyl-carrier-protein)] [chloroplast] + [GL0201] DG(16:2(7Z,10Z)/16:2(7Z,10Z)) [chloroplastMembrane] + 0.462465 prot_G00704 [chloroplast] -> holo-[acyl-carrier-protein] [chloroplast] + [GL0301] TG(16:2(7Z,10Z)_16:2(7Z,10Z)_18:1(9Z)) [plastoglobuli]
   Genes: ATCol_0_3G34820

3. phytyl ester synthase, EC 2.3.1.-
   [FA0706] 18:1(9Z)-acp [Oleoyl-(acyl-carrier-protein)] [chloroplast] + [GL0201] DG(16:2(7Z,10Z)/16:3(7Z,10Z,13Z)) [chloroplastMembrane] + 0.459252 prot_G00151 [chloroplast] -> holo-[acyl-carrier-protein] [chloroplast] + [GL0301] TG(16:2(7Z,10Z)_16:3(7Z,10Z,13Z)_18:1(9Z)) [plastoglobuli]
   Genes: ATCol_0_1G48720

4. phytyl ester synthase, EC 2.3.1.-
   [FA0706] 18:1(9Z)-acp [Oleoyl-(acyl-carrier-protein)] [chloroplast] + [GL0201] DG(16:2(7Z,10Z)/16:3(7Z,10Z,13Z)) [chloroplastMembrane] + 0.462465 prot_G00704 [chloroplast] -> holo-[acyl-carrier-protein] [chloroplast] + [GL0301] TG(16:2(7Z,10Z)_16:3(7Z,10Z,13Z)_18:1(9Z)) [plastoglobuli]
   Genes: ATCol_0_3G34820

5. phytyl ester synthase, EC 2.3.1.-
   [FA0706] 18:1(9Z)-acp [Oleoyl-(acyl-carrier-protein)] [chloroplast] + [GL0201] DG(18:1(9Z)/16:0), prokaryotic [chloroplastMembrane] + 0.459252 prot_G00151 [chloroplast] -> holo-[acyl-carrier-protein] [chloroplast] + [GL0301] TG(18:1(9Z)/16:0/18:1(9Z)) [plastoglobuli]
   Genes: ATCol_0_1G48720

6. phytyl ester synthase, EC 2.3.1.-
   [FA0706] 18:1(9Z)-acp [Oleoyl-(acyl-carrier-protein)] [chloroplast] + [GL0201] DG(18:1(9Z)/16:0), prokaryotic [chloroplastMembrane] + 0.462465 prot_G00704 [chloroplast] -> holo-[acyl-carrier-protein] [chloroplast] + [GL0301] TG(18:1(9Z)/16:0/18:1(9Z)) [plastoglobuli]
   Genes: ATCol_0_3G34820

7. phytyl ester synthase, EC 2.3.1.-
   [FA0706] 18:1(9Z)-acp [Oleoyl-(acyl-carrier-protein)] [chloroplast] + [GL0201] DG(18:1(9Z)/16:1(7Z)), prokaryotic [chloroplastMembrane] + 0.459252 prot_G00151 [chloroplast] -> holo-[acyl-carrier-protein] [chloroplast] + [GL0301] TG(18:1(9Z)/16:1(7Z)/18:1(9Z)) [plastoglobuli]
   Genes: ATCol_0_1G48720

8. phytyl ester synthase, EC 2.3.1.-
   [FA0706] 18:1(9Z)-acp [Oleoyl-(acyl-carrier-protein)] [chloroplast] + [GL0201] DG(18:1(9Z)/16:1(7Z)), prokaryotic [chloroplastMembrane] + 0.462465 prot_G00704 [chloroplast] -> holo-[acyl-carrier-protein] [chloroplast] + [GL0301] TG(18:1(9Z)/16:1(7Z)/18:1(9Z)) [plastoglobuli]
   Genes: ATCol_0_3G34820

9. phytyl ester synthase, EC 2.3.1.-
   [FA0706] 18:1(9Z)-acp [Oleoyl-(acyl-carrier-protein)] [chloroplast] + [GL0201] DG(16:0/18:3(9Z,12Z,15Z)), eukaryotic [chloroplastMembrane] + 0.459252 prot_G00151 [chloroplast] -> holo-[acyl-carrier-protein] [chloroplast] + [GL0301] TG(16:0_18:1(9Z)_18:3(9Z,12Z,15Z)) [plastoglobuli]
   Genes: ATCol_0_1G48720

10. phytyl ester synthase, EC 2.3.1.-
   [FA0706] 18:1(9Z)-acp [Oleoyl-(acyl-carrier-protein)] [chloroplast] + [GL0201] DG(16:0/18:3(9Z,12Z,15Z)), eukaryotic [chloroplastMembrane] + 0.462465 prot_G00704 [chloroplast] -> holo-[acyl-carrier-protein] [chloroplast] + [GL0301] TG(16:0_18:1(9Z)_18:3(9Z,12Z,15Z)) [plastoglobuli]
   Genes: ATCol_0_3G34820

11. phytyl ester synthase, EC 2.3.1.-
   [FA0706] 18:1(9Z)-acp [Oleoyl-(acyl-carrier-protein)] [chloroplast] + [GL0201] DG(18:1(9Z)/16:2(7Z,10Z)), prokaryotic [chloroplastMembrane] + 0.459252 prot_G00151 [chloroplast] -> holo-[acyl-carrier-protein] [chloroplast] + [GL0301] TG(18:1(9Z)/16:2(7Z,10Z)/18:1(9Z)) [plastoglobuli]
   Genes: ATCol_0_1G48720

12. phytyl ester synthase, EC 2.3.1.-
   [FA0706] 18:1(9Z)-acp [Oleoyl-(acyl-carrier-protein)] [chloroplast] + [GL0201] DG(18:1(9Z)/16:2(7Z,10Z)), prokaryotic [chloroplastMembrane] + 0.462465 prot_G00704 [chloroplast] -> holo-[acyl-carrier-protein] [chloroplast] + [GL0301] TG(18:1(9Z)/16:2(7Z,10Z)/18:1(9Z)) [plastoglobuli]
   Genes: ATCol_0_3G34820

13. phytyl ester synthase, EC 2.3.1.-
   [FA0706] 18:1(9Z)-acp [Oleoyl-(acyl-carrier-protein)] [chloroplast] + [GL0201] DG(18:2(9Z,12Z)/16:1(7Z)), prokaryotic [chloroplastMembrane] + 0.459252 prot_G00151 [chloroplast] -> holo-[acyl-carrier-protein] [chloroplast] + [GL0301] TG(16:1(7Z)_18:1(9Z)_18:2(9Z,12Z)) [plastoglobuli]
   Genes: ATCol_0_1G48720

14. phytyl ester synthase, EC 2.3.1.-
   [FA0706] 18:1(9Z)-acp [Oleoyl-(acyl-carrier-protein)] [chloroplast] + [GL0201] DG(18:2(9Z,12Z)/16:1(7Z)), prokaryotic [chloroplastMembrane] + 0.462465 prot_G00704 [chloroplast] -> holo-[acyl-carrier-protein] [chloroplast] + [GL0301] TG(16:1(7Z)_18:1(9Z)_18:2(9Z,12Z)) [plastoglobuli]
   Genes: ATCol_0_3G34820

15. phytyl ester synthase, EC 2.3.1.-
   [FA0706] 18:1(9Z)-acp [Oleoyl-(acyl-carrier-protein)] [chloroplast] + [GL0201] DG(18:2(9Z,12Z)/16:2(7Z,10Z)), prokaryotic [chloroplastMembrane] + 0.459252 prot_G00151 [chloroplast] -> holo-[acyl-carrier-protein] [chloroplast] + [GL0301] TG(16:2(7Z,10Z)_18:1(9Z)_18:2(9Z,12Z)) [plastoglobuli]
   Genes: ATCol_0_1G48720

16. phytyl ester synthase, EC 2.3.1.-
   [FA0706] 18:1(9Z)-acp [Oleoyl-(acyl-carrier-protein)] [chloroplast] + [GL0201] DG(18:2(9Z,12Z)/16:2(7Z,10Z)), prokaryotic [chloroplastMembrane] + 0.462465 prot_G00704 [chloroplast] -> holo-[acyl-carrier-protein] [chloroplast] + [GL0301] TG(16:2(7Z,10Z)_18:1(9Z)_18:2(9Z,12Z)) [plastoglobuli]
   Genes: ATCol_0_3G34820

17. phytyl ester synthase, EC 2.3.1.-
   [FA0706] 18:1(9Z)-acp [Oleoyl-(acyl-carrier-protein)] [chloroplast] + [GL0201] DG(18:2(9Z,12Z)/16:3(7Z,10Z,13Z)), prokaryotic [chloroplastMembrane] + 0.459252 prot_G00151 [chloroplast] -> holo-[acyl-carrier-protein] [chloroplast] + [GL0301] TG(16:3(7Z,10Z,13Z)_18:1(9Z)_18:2(9Z,12Z)) [plastoglobuli]
   Genes: ATCol_0_1G48720

18. phytyl ester synthase, EC 2.3.1.-
   [FA0706] 18:1(9Z)-acp [Oleoyl-(acyl-carrier-protein)] [chloroplast] + [GL0201] DG(18:2(9Z,12Z)/16:3(7Z,10Z,13Z)), prokaryotic [chloroplastMembrane] + 0.462465 prot_G00704 [chloroplast] -> holo-[acyl-carrier-protein] [chloroplast] + [GL0301] TG(16:3(7Z,10Z,13Z)_18:1(9Z)_18:2(9Z,12Z)) [plastoglobuli]
   Genes: ATCol_0_3G34820

19. phytyl ester synthase, EC 2.3.1.-
   [FA0706] 18:1(9Z)-acp [Oleoyl-(acyl-carrier-protein)] [chloroplast] + [GL0201] DG(18:3(9Z,12Z,15Z)/16:2(7Z,10Z)), prokaryotic [chloroplastMembrane] + 0.459252 prot_G00151 [chloroplast] -> holo-[acyl-carrier-protein] [chloroplast] + [GL0301] TG(16:2(7Z,10Z)_18:1(9Z)_18:3(9Z,12Z,15Z)) [plastoglobuli]
   Genes: ATCol_0_1G48720

20. phytyl ester synthase, EC 2.3.1.-
   [FA0706] 18:1(9Z)-acp [Oleoyl-(acyl-carrier-protein)] [chloroplast] + [GL0201] DG(18:3(9Z,12Z,15Z)/16:2(7Z,10Z)), prokaryotic [chloroplastMembrane] + 0.462465 prot_G00704 [chloroplast] -> holo-[acyl-carrier-protein] [chloroplast] + [GL0301] TG(16:2(7Z,10Z)_18:1(9Z)_18:3(9Z,12Z,15Z)) [plastoglobuli]
   Genes: ATCol_0_3G34820

21. phytyl ester synthase, EC 2.3.1.-
   [FA0706] 16:0-acp [Hexadecanoyl-[acyl-carrier-protein]] [chloroplast] + [GL0201] DG(18:1(9Z)/16:2(7Z,10Z)), prokaryotic [chloroplastMembrane] + 0.459252 prot_G00151 [chloroplast] -> holo-[acyl-carrier-protein] [chloroplast] + [GL0301] TG(16:0_16:2(7Z,10Z)_18:1(9Z)) [plastoglobuli]
   Genes: ATCol_0_1G48720

22. phytyl ester synthase, EC 2.3.1.-
   [FA0706] 16:0-acp [Hexadecanoyl-[acyl-carrier-protein]] [chloroplast] + [GL0201] DG(18:1(9Z)/16:2(7Z,10Z)), prokaryotic [chloroplastMembrane] + 0.462465 prot_G00704 [chloroplast] -> holo-[acyl-carrier-protein] [chloroplast] + [GL0301] TG(16:0_16:2(7Z,10Z)_18:1(9Z)) [plastoglobuli]
   Genes: ATCol_0_3G34820

23. phytyl ester synthase, EC 2.3.1.-
   [FA0706] 18:1(9Z)-acp [Oleoyl-(acyl-carrier-protein)] [chloroplast] + [GL0201] DG(18:3(9Z,12Z,15Z)/16:3(7Z,10Z,13Z)), prokaryotic [chloroplastMembrane] + 0.459252 prot_G00151 [chloroplast] -> holo-[acyl-carrier-protein] [chloroplast] + [GL0301] TG(18:3(9Z,12Z,15Z)/16:3(7Z,10Z,13Z)/18:1(9Z)) [plastoglobuli]
   Genes: ATCol_0_1G48720

24. phytyl ester synthase, EC 2.3.1.-
   [FA0706] 18:1(9Z)-acp [Oleoyl-(acyl-carrier-protein)] [chloroplast] + [GL0201] DG(18:3(9Z,12Z,15Z)/16:3(7Z,10Z,13Z)), prokaryotic [chloroplastMembrane] + 0.462465 prot_G00704 [chloroplast] -> holo-[acyl-carrier-protein] [chloroplast] + [GL0301] TG(18:3(9Z,12Z,15Z)/16:3(7Z,10Z,13Z)/18:1(9Z)) [plastoglobuli]
   Genes: ATCol_0_3G34820

25. phytyl ester synthase, EC 2.3.1.-
   [FA0706] 18:1(9Z)-acp [Oleoyl-(acyl-carrier-protein)] [chloroplast] + [GL0201] DG(18:1(9Z)_18:2(9Z,12Z)) [chloroplastMembrane] + 0.459252 prot_G00151 [chloroplast] -> holo-[acyl-carrier-protein] [chloroplast] + [GL0301] TG(18:1(9Z)/18:2(9Z,12Z)/18:1(9Z)) [plastoglobuli]
   Genes: ATCol_0_1G48720

26. phytyl ester synthase, EC 2.3.1.-
   [FA0706] 18:1(9Z)-acp [Oleoyl-(acyl-carrier-protein)] [chloroplast] + [GL0201] DG(18:1(9Z)_18:2(9Z,12Z)) [chloroplastMembrane] + 0.462465 prot_G00704 [chloroplast] -> holo-[acyl-carrier-protein] [chloroplast] + [GL0301] TG(18:1(9Z)/18:2(9Z,12Z)/18:1(9Z)) [plastoglobuli]
   Genes: ATCol_0_3G34820

27. phytyl ester synthase, EC 2.3.1.-
   [FA0706] 18:1(9Z)-acp [Oleoyl-(acyl-carrier-protein)] [chloroplast] + [GL0201] DG(18:2(9Z,12Z)/18:2(9Z,12Z)) [chloroplastMembrane] + 0.459252 prot_G00151 [chloroplast] -> holo-[acyl-carrier-protein] [chloroplast] + [GL0301] TG(18:1(9Z)_18:2(9Z,12Z)_18:2(9Z,12Z)) [plastoglobuli]
   Genes: ATCol_0_1G48720

28. phytyl ester synthase, EC 2.3.1.-
   [FA0706] 18:1(9Z)-acp [Oleoyl-(acyl-carrier-protein)] [chloroplast] + [GL0201] DG(18:2(9Z,12Z)/18:2(9Z,12Z)) [chloroplastMembrane] + 0.462465 prot_G00704 [chloroplast] -> holo-[acyl-carrier-protein] [chloroplast] + [GL0301] TG(18:1(9Z)_18:2(9Z,12Z)_18:2(9Z,12Z)) [plastoglobuli]
   Genes: ATCol_0_3G34820

29. phytyl ester synthase, EC 2.3.1.-
   [FA0706] 18:1(9Z)-acp [Oleoyl-(acyl-carrier-protein)] [chloroplast] + [GL0201] DG(18:2(9Z,12Z)_18:3(9Z,12Z,15Z)) [chloroplastMembrane] + 0.459252 prot_G00151 [chloroplast] -> holo-[acyl-carrier-protein] [chloroplast] + [GL0301] TG(18:1(9Z)_18:2(9Z,12Z)_18:3(9Z,12Z,15Z)) [plastoglobuli]
   Genes: ATCol_0_1G48720

30. phytyl ester synthase, EC 2.3.1.-
   [FA0706] 18:1(9Z)-acp [Oleoyl-(acyl-carrier-protein)] [chloroplast] + [GL0201] DG(18:2(9Z,12Z)_18:3(9Z,12Z,15Z)) [chloroplastMembrane] + 0.462465 prot_G00704 [chloroplast] -> holo-[acyl-carrier-protein] [chloroplast] + [GL0301] TG(18:1(9Z)_18:2(9Z,12Z)_18:3(9Z,12Z,15Z)) [plastoglobuli]
   Genes: ATCol_0_3G34820

31. phytyl ester synthase, EC 2.3.1.-
   [FA0706] 18:1(9Z)-acp [Oleoyl-(acyl-carrier-protein)] [chloroplast] + [GL0201] DG(18:3(9Z,12Z,15Z)/18:3(9Z,12Z,15Z)) [chloroplastMembrane] + 0.459252 prot_G00151 [chloroplast] -> holo-[acyl-carrier-protein] [chloroplast] + [GL0301] TG(18:3(9Z,12Z,15Z)/18:3(9Z,12Z,15Z)/18:1(9Z)) [plastoglobuli]
   Genes: ATCol_0_1G48720

32. phytyl ester synthase, EC 2.3.1.-
   [FA0706] 18:1(9Z)-acp [Oleoyl-(acyl-carrier-protein)] [chloroplast] + [GL0201] DG(18:3(9Z,12Z,15Z)/18:3(9Z,12Z,15Z)) [chloroplastMembrane] + 0.462465 prot_G00704 [chloroplast] -> holo-[acyl-carrier-protein] [chloroplast] + [GL0301] TG(18:3(9Z,12Z,15Z)/18:3(9Z,12Z,15Z)/18:1(9Z)) [plastoglobuli]
   Genes: ATCol_0_3G34820

33. phytyl ester synthase, EC 2.3.1.-
   [FA0705] CoA 18:2(9Z,12Z) [Linoleoyl-CoA] [chloroplastMembrane] + [GL0201] DG(16:1(7Z)_16:0) [chloroplastMembrane] + 0.459252 prot_G00151 [chloroplast] -> Coenzyme A [chloroplast] + [GL0301] TG(16:0_16:1(7Z)_18:2(9Z,12Z)) [plastoglobuli]
   Genes: ATCol_0_1G48720

34. phytyl ester synthase, EC 2.3.1.-
   [FA0705] CoA 18:2(9Z,12Z) [Linoleoyl-CoA] [chloroplastMembrane] + [GL0201] DG(16:1(7Z)_16:0) [chloroplastMembrane] + 0.462465 prot_G00704 [chloroplast] -> Coenzyme A [chloroplast] + [GL0301] TG(16:0_16:1(7Z)_18:2(9Z,12Z)) [plastoglobuli]
   Genes: ATCol_0_3G34820

35. phytyl ester synthase, EC 2.3.1.-
   [FA0705] CoA 18:2(9Z,12Z) [Linoleoyl-CoA] [chloroplastMembrane] + [GL0201] DG(16:1(7Z)/16:1(7Z)) [chloroplastMembrane] + 0.459252 prot_G00151 [chloroplast] -> Coenzyme A [chloroplast] + [GL0301] TG(16:1(7Z)_16:1(7Z)_18:2(9Z,12Z)) [plastoglobuli]
   Genes: ATCol_0_1G48720

36. phytyl ester synthase, EC 2.3.1.-
   [FA0705] CoA 18:2(9Z,12Z) [Linoleoyl-CoA] [chloroplastMembrane] + [GL0201] DG(16:1(7Z)/16:1(7Z)) [chloroplastMembrane] + 0.462465 prot_G00704 [chloroplast] -> Coenzyme A [chloroplast] + [GL0301] TG(16:1(7Z)_16:1(7Z)_18:2(9Z,12Z)) [plastoglobuli]
   Genes: ATCol_0_3G34820

37. phytyl ester synthase, EC 2.3.1.-
   [FA0705] CoA 18:2(9Z,12Z) [Linoleoyl-CoA] [chloroplastMembrane] + [GL0201] DG(16:1(7Z)_16:2(7Z,10Z)) [chloroplastMembrane] + 0.459252 prot_G00151 [chloroplast] -> Coenzyme A [chloroplast] + [GL0301] TG(16:1(7Z)_16:2(7Z,10Z)_18:2(9Z,12Z)) [plastoglobuli]
   Genes: ATCol_0_1G48720

38. phytyl ester synthase, EC 2.3.1.-
   [FA0705] CoA 18:2(9Z,12Z) [Linoleoyl-CoA] [chloroplastMembrane] + [GL0201] DG(16:1(7Z)_16:2(7Z,10Z)) [chloroplastMembrane] + 0.462465 prot_G00704 [chloroplast] -> Coenzyme A [chloroplast] + [GL0301] TG(16:1(7Z)_16:2(7Z,10Z)_18:2(9Z,12Z)) [plastoglobuli]
   Genes: ATCol_0_3G34820

39. phytyl ester synthase, EC 2.3.1.-
   [FA0705] CoA 18:2(9Z,12Z) [Linoleoyl-CoA] [chloroplastMembrane] + [GL0201] DG(16:2(7Z,10Z)/16:2(7Z,10Z)) [chloroplastMembrane] + 0.459252 prot_G00151 [chloroplast] -> Coenzyme A [chloroplast] + [GL0301] TG(16:2(7Z,10Z)_16:2(7Z,10Z)_18:2(9Z,12Z)) [plastoglobuli]
   Genes: ATCol_0_1G48720

40. phytyl ester synthase, EC 2.3.1.-
   [FA0705] CoA 18:2(9Z,12Z) [Linoleoyl-CoA] [chloroplastMembrane] + [GL0201] DG(16:2(7Z,10Z)/16:2(7Z,10Z)) [chloroplastMembrane] + 0.462465 prot_G00704 [chloroplast] -> Coenzyme A [chloroplast] + [GL0301] TG(16:2(7Z,10Z)_16:2(7Z,10Z)_18:2(9Z,12Z)) [plastoglobuli]
   Genes: ATCol_0_3G34820

41. phytyl ester synthase, EC 2.3.1.-
   [FA0706] 16:0-acp [Hexadecanoyl-[acyl-carrier-protein]] [chloroplast] + [GL0201] DG(18:2(9Z,12Z)/16:1(7Z)), prokaryotic [chloroplastMembrane] + 0.459252 prot_G00151 [chloroplast] -> holo-[acyl-carrier-protein] [chloroplast] + [GL0301] TG(16:0_16:1(7Z)_18:2(9Z,12Z)) [plastoglobuli]
   Genes: ATCol_0_1G48720

42. phytyl ester synthase, EC 2.3.1.-
   [FA0706] 16:0-acp [Hexadecanoyl-[acyl-carrier-protein]] [chloroplast] + [GL0201] DG(18:2(9Z,12Z)/16:1(7Z)), prokaryotic [chloroplastMembrane] + 0.462465 prot_G00704 [chloroplast] -> holo-[acyl-carrier-protein] [chloroplast] + [GL0301] TG(16:0_16:1(7Z)_18:2(9Z,12Z)) [plastoglobuli]
   Genes: ATCol_0_3G34820

43. phytyl ester synthase, EC 2.3.1.-
   [FA0705] CoA 18:2(9Z,12Z) [Linoleoyl-CoA] [chloroplastMembrane] + [GL0201] DG(16:2(7Z,10Z)/16:3(7Z,10Z,13Z)) [chloroplastMembrane] + 0.459252 prot_G00151 [chloroplast] -> Coenzyme A [chloroplast] + [GL0301] TG(16:2(7Z,10Z)_16:3(7Z,10Z,13Z)_18:2(9Z,12Z)) [plastoglobuli]
   Genes: ATCol_0_1G48720

44. phytyl ester synthase, EC 2.3.1.-
   [FA0705] CoA 18:2(9Z,12Z) [Linoleoyl-CoA] [chloroplastMembrane] + [GL0201] DG(16:2(7Z,10Z)/16:3(7Z,10Z,13Z)) [chloroplastMembrane] + 0.462465 prot_G00704 [chloroplast] -> Coenzyme A [chloroplast] + [GL0301] TG(16:2(7Z,10Z)_16:3(7Z,10Z,13Z)_18:2(9Z,12Z)) [plastoglobuli]
   Genes: ATCol_0_3G34820

45. phytyl ester synthase, EC 2.3.1.-
   [FA0705] CoA 18:2(9Z,12Z) [Linoleoyl-CoA] [chloroplastMembrane] + [GL0201] DG(18:1(9Z)/16:0), prokaryotic [chloroplastMembrane] + 0.459252 prot_G00151 [chloroplast] -> Coenzyme A [chloroplast] + [GL0301] TG(16:0_18:1(9Z)_18:2(9Z,12Z)) [plastoglobuli]
   Genes: ATCol_0_1G48720

46. phytyl ester synthase, EC 2.3.1.-
   [FA0705] CoA 18:2(9Z,12Z) [Linoleoyl-CoA] [chloroplastMembrane] + [GL0201] DG(18:1(9Z)/16:0), prokaryotic [chloroplastMembrane] + 0.462465 prot_G00704 [chloroplast] -> Coenzyme A [chloroplast] + [GL0301] TG(16:0_18:1(9Z)_18:2(9Z,12Z)) [plastoglobuli]
   Genes: ATCol_0_3G34820

47. phytyl ester synthase, EC 2.3.1.-
   [FA0705] CoA 18:2(9Z,12Z) [Linoleoyl-CoA] [chloroplastMembrane] + [GL0201] DG(18:1(9Z)/16:1(7Z)), prokaryotic [chloroplastMembrane] + 0.459252 prot_G00151 [chloroplast] -> Coenzyme A [chloroplast] + [GL0301] TG(16:1(7Z)_18:1(9Z)_18:2(9Z,12Z)) [plastoglobuli]
   Genes: ATCol_0_1G48720

48. phytyl ester synthase, EC 2.3.1.-
   [FA0705] CoA 18:2(9Z,12Z) [Linoleoyl-CoA] [chloroplastMembrane] + [GL0201] DG(18:1(9Z)/16:1(7Z)), prokaryotic [chloroplastMembrane] + 0.462465 prot_G00704 [chloroplast] -> Coenzyme A [chloroplast] + [GL0301] TG(16:1(7Z)_18:1(9Z)_18:2(9Z,12Z)) [plastoglobuli]
   Genes: ATCol_0_3G34820

49. phytyl ester synthase, EC 2.3.1.-
   [FA0705] CoA 18:2(9Z,12Z) [Linoleoyl-CoA] [chloroplastMembrane] + [GL0201] DG(16:0/18:3(9Z,12Z,15Z)), eukaryotic [chloroplastMembrane] + 0.459252 prot_G00151 [chloroplast] -> Coenzyme A [chloroplast] + [GL0301] TG(16:0_18:2(9Z,12Z)_18:3(9Z,12Z,15Z)) [plastoglobuli]
   Genes: ATCol_0_1G48720

50. phytyl ester synthase, EC 2.3.1.-
   [FA0705] CoA 18:2(9Z,12Z) [Linoleoyl-CoA] [chloroplastMembrane] + [GL0201] DG(16:0/18:3(9Z,12Z,15Z)), eukaryotic [chloroplastMembrane] + 0.462465 prot_G00704 [chloroplast] -> Coenzyme A [chloroplast] + [GL0301] TG(16:0_18:2(9Z,12Z)_18:3(9Z,12Z,15Z)) [plastoglobuli]
   Genes: ATCol_0_3G34820

51. phytyl ester synthase, EC 2.3.1.-
   [FA0705] CoA 18:2(9Z,12Z) [Linoleoyl-CoA] [chloroplastMembrane] + [GL0201] DG(18:1(9Z)/16:2(7Z,10Z)), prokaryotic [chloroplastMembrane] + 0.459252 prot_G00151 [chloroplast] -> Coenzyme A [chloroplast] + [GL0301] TG(16:2(7Z,10Z)_18:1(9Z)_18:2(9Z,12Z)) [plastoglobuli]
   Genes: ATCol_0_1G48720

52. phytyl ester synthase, EC 2.3.1.-
   [FA0705] CoA 18:2(9Z,12Z) [Linoleoyl-CoA] [chloroplastMembrane] + [GL0201] DG(18:1(9Z)/16:2(7Z,10Z)), prokaryotic [chloroplastMembrane] + 0.462465 prot_G00704 [chloroplast] -> Coenzyme A [chloroplast] + [GL0301] TG(16:2(7Z,10Z)_18:1(9Z)_18:2(9Z,12Z)) [plastoglobuli]
   Genes: ATCol_0_3G34820

53. phytyl ester synthase, EC 2.3.1.-
   [FA0705] CoA 18:2(9Z,12Z) [Linoleoyl-CoA] [chloroplastMembrane] + [GL0201] DG(18:2(9Z,12Z)/16:1(7Z)), prokaryotic [chloroplastMembrane] + 0.459252 prot_G00151 [chloroplast] -> Coenzyme A [chloroplast] + [GL0301] TG(16:1(7Z)_18:2(9Z,12Z)_18:2(9Z,12Z)) [plastoglobuli]
   Genes: ATCol_0_1G48720

54. phytyl ester synthase, EC 2.3.1.-
   [FA0705] CoA 18:2(9Z,12Z) [Linoleoyl-CoA] [chloroplastMembrane] + [GL0201] DG(18:2(9Z,12Z)/16:1(7Z)), prokaryotic [chloroplastMembrane] + 0.462465 prot_G00704 [chloroplast] -> Coenzyme A [chloroplast] + [GL0301] TG(16:1(7Z)_18:2(9Z,12Z)_18:2(9Z,12Z)) [plastoglobuli]
   Genes: ATCol_0_3G34820

55. phytyl ester synthase, EC 2.3.1.-
   [FA0705] CoA 18:2(9Z,12Z) [Linoleoyl-CoA] [chloroplastMembrane] + [GL0201] DG(18:2(9Z,12Z)/16:2(7Z,10Z)), prokaryotic [chloroplastMembrane] + 0.459252 prot_G00151 [chloroplast] -> Coenzyme A [chloroplast] + [GL0301] TG(16:2(7Z,10Z)_18:2(9Z,12Z)_18:2(9Z,12Z)) [plastoglobuli]
   Genes: ATCol_0_1G48720

56. phytyl ester synthase, EC 2.3.1.-
   [FA0705] CoA 18:2(9Z,12Z) [Linoleoyl-CoA] [chloroplastMembrane] + [GL0201] DG(18:2(9Z,12Z)/16:2(7Z,10Z)), prokaryotic [chloroplastMembrane] + 0.462465 prot_G00704 [chloroplast] -> Coenzyme A [chloroplast] + [GL0301] TG(16:2(7Z,10Z)_18:2(9Z,12Z)_18:2(9Z,12Z)) [plastoglobuli]
   Genes: ATCol_0_3G34820

57. phytyl ester synthase, EC 2.3.1.-
   [FA0705] CoA 18:2(9Z,12Z) [Linoleoyl-CoA] [chloroplastMembrane] + [GL0201] DG(18:2(9Z,12Z)/16:3(7Z,10Z,13Z)), prokaryotic [chloroplastMembrane] + 0.459252 prot_G00151 [chloroplast] -> Coenzyme A [chloroplast] + [GL0301] TG(16:3(7Z,10Z,13Z)_18:2(9Z,12Z)_18:2(9Z,12Z)) [plastoglobuli]
   Genes: ATCol_0_1G48720

58. phytyl ester synthase, EC 2.3.1.-
   [FA0705] CoA 18:2(9Z,12Z) [Linoleoyl-CoA] [chloroplastMembrane] + [GL0201] DG(18:2(9Z,12Z)/16:3(7Z,10Z,13Z)), prokaryotic [chloroplastMembrane] + 0.462465 prot_G00704 [chloroplast] -> Coenzyme A [chloroplast] + [GL0301] TG(16:3(7Z,10Z,13Z)_18:2(9Z,12Z)_18:2(9Z,12Z)) [plastoglobuli]
   Genes: ATCol_0_3G34820

59. phytyl ester synthase, EC 2.3.1.-
   [FA0705] CoA 18:2(9Z,12Z) [Linoleoyl-CoA] [chloroplastMembrane] + [GL0201] DG(18:3(9Z,12Z,15Z)/16:2(7Z,10Z)), prokaryotic [chloroplastMembrane] + 0.459252 prot_G00151 [chloroplast] -> Coenzyme A [chloroplast] + [GL0301] TG(16:2(7Z,10Z)_18:2(9Z,12Z)_18:3(9Z,12Z,15Z)) [plastoglobuli]
   Genes: ATCol_0_1G48720

60. phytyl ester synthase, EC 2.3.1.-
   [FA0705] CoA 18:2(9Z,12Z) [Linoleoyl-CoA] [chloroplastMembrane] + [GL0201] DG(18:3(9Z,12Z,15Z)/16:2(7Z,10Z)), prokaryotic [chloroplastMembrane] + 0.462465 prot_G00704 [chloroplast] -> Coenzyme A [chloroplast] + [GL0301] TG(16:2(7Z,10Z)_18:2(9Z,12Z)_18:3(9Z,12Z,15Z)) [plastoglobuli]
   Genes: ATCol_0_3G34820

61. phytyl ester synthase, EC 2.3.1.-
   [FA0705] CoA 18:2(9Z,12Z) [Linoleoyl-CoA] [chloroplastMembrane] + [GL0201] DG(18:3(9Z,12Z,15Z)/16:3(7Z,10Z,13Z)), prokaryotic [chloroplastMembrane] + 0.459252 prot_G00151 [chloroplast] -> Coenzyme A [chloroplast] + [GL0301] TG(16:3(7Z,10Z,13Z)_18:2(9Z,12Z)_18:3(9Z,12Z,15Z)) [plastoglobuli]
   Genes: ATCol_0_1G48720

62. phytyl ester synthase, EC 2.3.1.-
   [FA0705] CoA 18:2(9Z,12Z) [Linoleoyl-CoA] [chloroplastMembrane] + [GL0201] DG(18:3(9Z,12Z,15Z)/16:3(7Z,10Z,13Z)), prokaryotic [chloroplastMembrane] + 0.462465 prot_G00704 [chloroplast] -> Coenzyme A [chloroplast] + [GL0301] TG(16:3(7Z,10Z,13Z)_18:2(9Z,12Z)_18:3(9Z,12Z,15Z)) [plastoglobuli]
   Genes: ATCol_0_3G34820

63. phytyl ester synthase, EC 2.3.1.-
   [FA0706] 16:0-acp [Hexadecanoyl-[acyl-carrier-protein]] [chloroplast] + [GL0201] DG(18:2(9Z,12Z)/16:2(7Z,10Z)), prokaryotic [chloroplastMembrane] + 0.459252 prot_G00151 [chloroplast] -> holo-[acyl-carrier-protein] [chloroplast] + [GL0301] TG(18:2(9Z,12Z)/16:2(7Z,10Z)/16:0) [plastoglobuli]
   Genes: ATCol_0_1G48720

64. phytyl ester synthase, EC 2.3.1.-
   [FA0706] 16:0-acp [Hexadecanoyl-[acyl-carrier-protein]] [chloroplast] + [GL0201] DG(18:2(9Z,12Z)/16:2(7Z,10Z)), prokaryotic [chloroplastMembrane] + 0.462465 prot_G00704 [chloroplast] -> holo-[acyl-carrier-protein] [chloroplast] + [GL0301] TG(18:2(9Z,12Z)/16:2(7Z,10Z)/16:0) [plastoglobuli]
   Genes: ATCol_0_3G34820

65. phytyl ester synthase, EC 2.3.1.-
   [FA0705] CoA 18:2(9Z,12Z) [Linoleoyl-CoA] [chloroplastMembrane] + [GL0201] DG(18:1(9Z)_18:2(9Z,12Z)) [chloroplastMembrane] + 0.459252 prot_G00151 [chloroplast] -> Coenzyme A [chloroplast] + [GL0301] TG(18:1(9Z)_18:2(9Z,12Z)_18:2(9Z,12Z)) [plastoglobuli]
   Genes: ATCol_0_1G48720

66. phytyl ester synthase, EC 2.3.1.-
   [FA0705] CoA 18:2(9Z,12Z) [Linoleoyl-CoA] [chloroplastMembrane] + [GL0201] DG(18:1(9Z)_18:2(9Z,12Z)) [chloroplastMembrane] + 0.462465 prot_G00704 [chloroplast] -> Coenzyme A [chloroplast] + [GL0301] TG(18:1(9Z)_18:2(9Z,12Z)_18:2(9Z,12Z)) [plastoglobuli]
   Genes: ATCol_0_3G34820

67. phytyl ester synthase, EC 2.3.1.-
   [FA0705] CoA 18:2(9Z,12Z) [Linoleoyl-CoA] [chloroplastMembrane] + [GL0201] DG(18:2(9Z,12Z)/18:2(9Z,12Z)) [chloroplastMembrane] + 0.459252 prot_G00151 [chloroplast] -> Coenzyme A [chloroplast] + [GL0301] TG(18:2(9Z,12Z)/18:2(9Z,12Z)/18:2(9Z,12Z)) [plastoglobuli]
   Genes: ATCol_0_1G48720

68. phytyl ester synthase, EC 2.3.1.-
   [FA0705] CoA 18:2(9Z,12Z) [Linoleoyl-CoA] [chloroplastMembrane] + [GL0201] DG(18:2(9Z,12Z)/18:2(9Z,12Z)) [chloroplastMembrane] + 0.462465 prot_G00704 [chloroplast] -> Coenzyme A [chloroplast] + [GL0301] TG(18:2(9Z,12Z)/18:2(9Z,12Z)/18:2(9Z,12Z)) [plastoglobuli]
   Genes: ATCol_0_3G34820

69. phytyl ester synthase, EC 2.3.1.-
   [FA0705] CoA 18:2(9Z,12Z) [Linoleoyl-CoA] [chloroplastMembrane] + [GL0201] DG(18:2(9Z,12Z)_18:3(9Z,12Z,15Z)) [chloroplastMembrane] + 0.459252 prot_G00151 [chloroplast] -> Coenzyme A [chloroplast] + [GL0301] TG(18:2(9Z,12Z)_18:2(9Z,12Z)_18:3(9Z,12Z,15Z)) [plastoglobuli]
   Genes: ATCol_0_1G48720

70. phytyl ester synthase, EC 2.3.1.-
   [FA0705] CoA 18:2(9Z,12Z) [Linoleoyl-CoA] [chloroplastMembrane] + [GL0201] DG(18:2(9Z,12Z)_18:3(9Z,12Z,15Z)) [chloroplastMembrane] + 0.462465 prot_G00704 [chloroplast] -> Coenzyme A [chloroplast] + [GL0301] TG(18:2(9Z,12Z)_18:2(9Z,12Z)_18:3(9Z,12Z,15Z)) [plastoglobuli]
   Genes: ATCol_0_3G34820

71. phytyl ester synthase, EC 2.3.1.-
   [FA0705] CoA 18:2(9Z,12Z) [Linoleoyl-CoA] [chloroplastMembrane] + [GL0201] DG(18:3(9Z,12Z,15Z)/18:3(9Z,12Z,15Z)) [chloroplastMembrane] + 0.459252 prot_G00151 [chloroplast] -> Coenzyme A [chloroplast] + [GL0301] TG(18:2(9Z,12Z)_18:3(9Z,12Z,15Z)_18:3(9Z,12Z,15Z)) [plastoglobuli]
   Genes: ATCol_0_1G48720

72. phytyl ester synthase, EC 2.3.1.-
   [FA0705] CoA 18:2(9Z,12Z) [Linoleoyl-CoA] [chloroplastMembrane] + [GL0201] DG(18:3(9Z,12Z,15Z)/18:3(9Z,12Z,15Z)) [chloroplastMembrane] + 0.462465 prot_G00704 [chloroplast] -> Coenzyme A [chloroplast] + [GL0301] TG(18:2(9Z,12Z)_18:3(9Z,12Z,15Z)_18:3(9Z,12Z,15Z)) [plastoglobuli]
   Genes: ATCol_0_3G34820

73. phytyl ester synthase, EC 2.3.1.-
   [FA0705] CoA 18:3(9Z,12Z,15Z) [Linolenoyl-CoA] [chloroplastMembrane] + [GL0201] DG(16:1(7Z)_16:0) [chloroplastMembrane] + 0.459252 prot_G00151 [chloroplast] -> Coenzyme A [chloroplast] + [GL0301] TG(16:0_16:1(7Z)_18:3(9Z,12Z,15Z)) [plastoglobuli]
   Genes: ATCol_0_1G48720

74. phytyl ester synthase, EC 2.3.1.-
   [FA0705] CoA 18:3(9Z,12Z,15Z) [Linolenoyl-CoA] [chloroplastMembrane] + [GL0201] DG(16:1(7Z)_16:0) [chloroplastMembrane] + 0.462465 prot_G00704 [chloroplast] -> Coenzyme A [chloroplast] + [GL0301] TG(16:0_16:1(7Z)_18:3(9Z,12Z,15Z)) [plastoglobuli]
   Genes: ATCol_0_3G34820

75. phytyl ester synthase, EC 2.3.1.-
   [FA0705] CoA 18:3(9Z,12Z,15Z) [Linolenoyl-CoA] [chloroplastMembrane] + [GL0201] DG(16:1(7Z)/16:1(7Z)) [chloroplastMembrane] + 0.459252 prot_G00151 [chloroplast] -> Coenzyme A [chloroplast] + [GL0301] TG(16:1(7Z)/16:1(7Z)/18:3(9Z,12Z,15Z)) [plastoglobuli]
   Genes: ATCol_0_1G48720

76. phytyl ester synthase, EC 2.3.1.-
   [FA0705] CoA 18:3(9Z,12Z,15Z) [Linolenoyl-CoA] [chloroplastMembrane] + [GL0201] DG(16:1(7Z)/16:1(7Z)) [chloroplastMembrane] + 0.462465 prot_G00704 [chloroplast] -> Coenzyme A [chloroplast] + [GL0301] TG(16:1(7Z)/16:1(7Z)/18:3(9Z,12Z,15Z)) [plastoglobuli]
   Genes: ATCol_0_3G34820

77. phytyl ester synthase, EC 2.3.1.-
   [FA0705] CoA 18:3(9Z,12Z,15Z) [Linolenoyl-CoA] [chloroplastMembrane] + [GL0201] DG(16:1(7Z)_16:2(7Z,10Z)) [chloroplastMembrane] + 0.459252 prot_G00151 [chloroplast] -> Coenzyme A [chloroplast] + [GL0301] TG(16:1(7Z)_16:2(7Z,10Z)_18:3(9Z,12Z,15Z)) [plastoglobuli]
   Genes: ATCol_0_1G48720

78. phytyl ester synthase, EC 2.3.1.-
   [FA0705] CoA 18:3(9Z,12Z,15Z) [Linolenoyl-CoA] [chloroplastMembrane] + [GL0201] DG(16:1(7Z)_16:2(7Z,10Z)) [chloroplastMembrane] + 0.462465 prot_G00704 [chloroplast] -> Coenzyme A [chloroplast] + [GL0301] TG(16:1(7Z)_16:2(7Z,10Z)_18:3(9Z,12Z,15Z)) [plastoglobuli]
   Genes: ATCol_0_3G34820

79. phytyl ester synthase, EC 2.3.1.-
   [FA0705] CoA 18:3(9Z,12Z,15Z) [Linolenoyl-CoA] [chloroplastMembrane] + [GL0201] DG(16:2(7Z,10Z)/16:2(7Z,10Z)) [chloroplastMembrane] + 0.459252 prot_G00151 [chloroplast] -> Coenzyme A [chloroplast] + [GL0301] TG(16:2(7Z,10Z)_16:2(7Z,10Z)_18:3(9Z,12Z,15Z)) [plastoglobuli]
   Genes: ATCol_0_1G48720

80. phytyl ester synthase, EC 2.3.1.-
   [FA0705] CoA 18:3(9Z,12Z,15Z) [Linolenoyl-CoA] [chloroplastMembrane] + [GL0201] DG(16:2(7Z,10Z)/16:2(7Z,10Z)) [chloroplastMembrane] + 0.462465 prot_G00704 [chloroplast] -> Coenzyme A [chloroplast] + [GL0301] TG(16:2(7Z,10Z)_16:2(7Z,10Z)_18:3(9Z,12Z,15Z)) [plastoglobuli]
   Genes: ATCol_0_3G34820

81. phytyl ester synthase, EC 2.3.1.-
   [FA0705] CoA 18:3(9Z,12Z,15Z) [Linolenoyl-CoA] [chloroplastMembrane] + [GL0201] DG(16:2(7Z,10Z)/16:3(7Z,10Z,13Z)) [chloroplastMembrane] + 0.459252 prot_G00151 [chloroplast] -> Coenzyme A [chloroplast] + [GL0301] TG(16:2(7Z,10Z)_16:3(7Z,10Z,13Z)_18:3(9Z,12Z,15Z)) [plastoglobuli]
   Genes: ATCol_0_1G48720

82. phytyl ester synthase, EC 2.3.1.-
   [FA0705] CoA 18:3(9Z,12Z,15Z) [Linolenoyl-CoA] [chloroplastMembrane] + [GL0201] DG(16:2(7Z,10Z)/16:3(7Z,10Z,13Z)) [chloroplastMembrane] + 0.462465 prot_G00704 [chloroplast] -> Coenzyme A [chloroplast] + [GL0301] TG(16:2(7Z,10Z)_16:3(7Z,10Z,13Z)_18:3(9Z,12Z,15Z)) [plastoglobuli]
   Genes: ATCol_0_3G34820

83. phytyl ester synthase, EC 2.3.1.-
   [FA0706] 16:0-acp [Hexadecanoyl-[acyl-carrier-protein]] [chloroplast] + [GL0201] DG(18:2(9Z,12Z)/16:3(7Z,10Z,13Z)), prokaryotic [chloroplastMembrane] + 0.459252 prot_G00151 [chloroplast] -> holo-[acyl-carrier-protein] [chloroplast] + [GL0301] TG(18:2(9Z,12Z)/16:3(7Z,10Z,13Z)/16:0) [plastoglobuli]
   Genes: ATCol_0_1G48720

84. phytyl ester synthase, EC 2.3.1.-
   [FA0706] 16:0-acp [Hexadecanoyl-[acyl-carrier-protein]] [chloroplast] + [GL0201] DG(18:2(9Z,12Z)/16:3(7Z,10Z,13Z)), prokaryotic [chloroplastMembrane] + 0.462465 prot_G00704 [chloroplast] -> holo-[acyl-carrier-protein] [chloroplast] + [GL0301] TG(18:2(9Z,12Z)/16:3(7Z,10Z,13Z)/16:0) [plastoglobuli]
   Genes: ATCol_0_3G34820

85. phytyl ester synthase, EC 2.3.1.-
   [FA0705] CoA 18:3(9Z,12Z,15Z) [Linolenoyl-CoA] [chloroplastMembrane] + [GL0201] DG(18:1(9Z)/16:0), prokaryotic [chloroplastMembrane] + 0.459252 prot_G00151 [chloroplast] -> Coenzyme A [chloroplast] + [GL0301] TG(16:0_18:1(9Z)_18:3(9Z,12Z,15Z)) [plastoglobuli]
   Genes: ATCol_0_1G48720

86. phytyl ester synthase, EC 2.3.1.-
   [FA0705] CoA 18:3(9Z,12Z,15Z) [Linolenoyl-CoA] [chloroplastMembrane] + [GL0201] DG(18:1(9Z)/16:0), prokaryotic [chloroplastMembrane] + 0.462465 prot_G00704 [chloroplast] -> Coenzyme A [chloroplast] + [GL0301] TG(16:0_18:1(9Z)_18:3(9Z,12Z,15Z)) [plastoglobuli]
   Genes: ATCol_0_3G34820

87. phytyl ester synthase, EC 2.3.1.-
   [FA0705] CoA 18:3(9Z,12Z,15Z) [Linolenoyl-CoA] [chloroplastMembrane] + [GL0201] DG(18:1(9Z)/16:1(7Z)), prokaryotic [chloroplastMembrane] + 0.459252 prot_G00151 [chloroplast] -> Coenzyme A [chloroplast] + [GL0301] TG(18:1(9Z)/16:1(7Z)/18:3(9Z,12Z,15Z)) [plastoglobuli]
   Genes: ATCol_0_1G48720

88. phytyl ester synthase, EC 2.3.1.-
   [FA0705] CoA 18:3(9Z,12Z,15Z) [Linolenoyl-CoA] [chloroplastMembrane] + [GL0201] DG(18:1(9Z)/16:1(7Z)), prokaryotic [chloroplastMembrane] + 0.462465 prot_G00704 [chloroplast] -> Coenzyme A [chloroplast] + [GL0301] TG(18:1(9Z)/16:1(7Z)/18:3(9Z,12Z,15Z)) [plastoglobuli]
   Genes: ATCol_0_3G34820

89. phytyl ester synthase, EC 2.3.1.-
   [FA0705] CoA 18:3(9Z,12Z,15Z) [Linolenoyl-CoA] [chloroplastMembrane] + [GL0201] DG(16:0/18:3(9Z,12Z,15Z)), eukaryotic [chloroplastMembrane] + 0.459252 prot_G00151 [chloroplast] -> Coenzyme A [chloroplast] + [GL0301] TG(16:0_18:3(9Z,12Z,15Z)_18:3(9Z,12Z,15Z)) [plastoglobuli]
   Genes: ATCol_0_1G48720

90. phytyl ester synthase, EC 2.3.1.-
   [FA0705] CoA 18:3(9Z,12Z,15Z) [Linolenoyl-CoA] [chloroplastMembrane] + [GL0201] DG(16:0/18:3(9Z,12Z,15Z)), eukaryotic [chloroplastMembrane] + 0.462465 prot_G00704 [chloroplast] -> Coenzyme A [chloroplast] + [GL0301] TG(16:0_18:3(9Z,12Z,15Z)_18:3(9Z,12Z,15Z)) [plastoglobuli]
   Genes: ATCol_0_3G34820

91. phytyl ester synthase, EC 2.3.1.-
   [FA0705] CoA 18:3(9Z,12Z,15Z) [Linolenoyl-CoA] [chloroplastMembrane] + [GL0201] DG(18:1(9Z)/16:2(7Z,10Z)), prokaryotic [chloroplastMembrane] + 0.459252 prot_G00151 [chloroplast] -> Coenzyme A [chloroplast] + [GL0301] TG(16:2(7Z,10Z)_18:1(9Z)_18:3(9Z,12Z,15Z)) [plastoglobuli]
   Genes: ATCol_0_1G48720

92. phytyl ester synthase, EC 2.3.1.-
   [FA0705] CoA 18:3(9Z,12Z,15Z) [Linolenoyl-CoA] [chloroplastMembrane] + [GL0201] DG(18:1(9Z)/16:2(7Z,10Z)), prokaryotic [chloroplastMembrane] + 0.462465 prot_G00704 [chloroplast] -> Coenzyme A [chloroplast] + [GL0301] TG(16:2(7Z,10Z)_18:1(9Z)_18:3(9Z,12Z,15Z)) [plastoglobuli]
   Genes: ATCol_0_3G34820

93. phytyl ester synthase, EC 2.3.1.-
   [FA0705] CoA 18:3(9Z,12Z,15Z) [Linolenoyl-CoA] [chloroplastMembrane] + [GL0201] DG(18:2(9Z,12Z)/16:1(7Z)), prokaryotic [chloroplastMembrane] + 0.459252 prot_G00151 [chloroplast] -> Coenzyme A [chloroplast] + [GL0301] TG(16:1(7Z)_18:2(9Z,12Z)_18:3(9Z,12Z,15Z)) [plastoglobuli]
   Genes: ATCol_0_1G48720

94. phytyl ester synthase, EC 2.3.1.-
   [FA0705] CoA 18:3(9Z,12Z,15Z) [Linolenoyl-CoA] [chloroplastMembrane] + [GL0201] DG(18:2(9Z,12Z)/16:1(7Z)), prokaryotic [chloroplastMembrane] + 0.462465 prot_G00704 [chloroplast] -> Coenzyme A [chloroplast] + [GL0301] TG(16:1(7Z)_18:2(9Z,12Z)_18:3(9Z,12Z,15Z)) [plastoglobuli]
   Genes: ATCol_0_3G34820

95. phytyl ester synthase, EC 2.3.1.-
   [FA0705] CoA 18:3(9Z,12Z,15Z) [Linolenoyl-CoA] [chloroplastMembrane] + [GL0201] DG(18:2(9Z,12Z)/16:2(7Z,10Z)), prokaryotic [chloroplastMembrane] + 0.459252 prot_G00151 [chloroplast] -> Coenzyme A [chloroplast] + [GL0301] TG(16:2(7Z,10Z)_18:2(9Z,12Z)_18:3(9Z,12Z,15Z)) [plastoglobuli]
   Genes: ATCol_0_1G48720

96. phytyl ester synthase, EC 2.3.1.-
   [FA0705] CoA 18:3(9Z,12Z,15Z) [Linolenoyl-CoA] [chloroplastMembrane] + [GL0201] DG(18:2(9Z,12Z)/16:2(7Z,10Z)), prokaryotic [chloroplastMembrane] + 0.462465 prot_G00704 [chloroplast] -> Coenzyme A [chloroplast] + [GL0301] TG(16:2(7Z,10Z)_18:2(9Z,12Z)_18:3(9Z,12Z,15Z)) [plastoglobuli]
   Genes: ATCol_0_3G34820

97. phytyl ester synthase, EC 2.3.1.-
   [FA0705] CoA 18:3(9Z,12Z,15Z) [Linolenoyl-CoA] [chloroplastMembrane] + [GL0201] DG(18:2(9Z,12Z)/16:3(7Z,10Z,13Z)), prokaryotic [chloroplastMembrane] + 0.459252 prot_G00151 [chloroplast] -> Coenzyme A [chloroplast] + [GL0301] TG(16:3(7Z,10Z,13Z)_18:2(9Z,12Z)_18:3(9Z,12Z,15Z)) [plastoglobuli]
   Genes: ATCol_0_1G48720

98. phytyl ester synthase, EC 2.3.1.-
   [FA0705] CoA 18:3(9Z,12Z,15Z) [Linolenoyl-CoA] [chloroplastMembrane] + [GL0201] DG(18:2(9Z,12Z)/16:3(7Z,10Z,13Z)), prokaryotic [chloroplastMembrane] + 0.462465 prot_G00704 [chloroplast] -> Coenzyme A [chloroplast] + [GL0301] TG(16:3(7Z,10Z,13Z)_18:2(9Z,12Z)_18:3(9Z,12Z,15Z)) [plastoglobuli]
   Genes: ATCol_0_3G34820

99. phytyl ester synthase, EC 2.3.1.-
   [FA0705] CoA 18:3(9Z,12Z,15Z) [Linolenoyl-CoA] [chloroplastMembrane] + [GL0201] DG(18:3(9Z,12Z,15Z)/16:2(7Z,10Z)), prokaryotic [chloroplastMembrane] + 0.459252 prot_G00151 [chloroplast] -> Coenzyme A [chloroplast] + [GL0301] TG(16:2(7Z,10Z)_18:3(9Z,12Z,15Z)_18:3(9Z,12Z,15Z)) [plastoglobuli]
   Genes: ATCol_0_1G48720

100. phytyl ester synthase, EC 2.3.1.-
   [FA0705] CoA 18:3(9Z,12Z,15Z) [Linolenoyl-CoA] [chloroplastMembrane] + [GL0201] DG(18:3(9Z,12Z,15Z)/16:2(7Z,10Z)), prokaryotic [chloroplastMembrane] + 0.462465 prot_G00704 [chloroplast] -> Coenzyme A [chloroplast] + [GL0301] TG(16:2(7Z,10Z)_18:3(9Z,12Z,15Z)_18:3(9Z,12Z,15Z)) [plastoglobuli]
   Genes: ATCol_0_3G34820

101. phytyl ester synthase, EC 2.3.1.-
   [FA0705] CoA 18:3(9Z,12Z,15Z) [Linolenoyl-CoA] [chloroplastMembrane] + [GL0201] DG(18:3(9Z,12Z,15Z)/16:3(7Z,10Z,13Z)), prokaryotic [chloroplastMembrane] + 0.459252 prot_G00151 [chloroplast] -> Coenzyme A [chloroplast] + [GL0301] TG(16:3(7Z,10Z,13Z)_18:3(9Z,12Z,15Z)_18:3(9Z,12Z,15Z)) [plastoglobuli]
   Genes: ATCol_0_1G48720

102. phytyl ester synthase, EC 2.3.1.-
   [FA0705] CoA 18:3(9Z,12Z,15Z) [Linolenoyl-CoA] [chloroplastMembrane] + [GL0201] DG(18:3(9Z,12Z,15Z)/16:3(7Z,10Z,13Z)), prokaryotic [chloroplastMembrane] + 0.462465 prot_G00704 [chloroplast] -> Coenzyme A [chloroplast] + [GL0301] TG(16:3(7Z,10Z,13Z)_18:3(9Z,12Z,15Z)_18:3(9Z,12Z,15Z)) [plastoglobuli]
   Genes: ATCol_0_3G34820

Subsystem: lipid remodeling, cold stress